One carbon pool by folate in Bacteroides fragilis YCH46
Subsystem of KBase model GCF_000009925.1, a genome-scale metabolic model of Bacteroides fragilis YCH46. It holds 9 reactions and 8 genes.
The model file names no subsystems; reactions are grouped by the subsystem or pathway that their identifiers have in BiGG, VMH, KEGG or MetaCyc, so a group may be only a fragment of its pathway.

- NADP + 5-Methyltetrahydrofolate <=> NADPH + H+ + 5-10-Methylenetetrahydrofolate in the cytosol. 5-methyltetrahydrofolate:NADP+ oxidoreductase (EC 1.5.1.20), encoded by BF4092.
- NADP + 5-10-Methylenetetrahydrofolate <=> NADPH + 5-10-Methenyltetrahydrofolate in the cytosol. 5,10-methylenetetrahydrofolate:NADP+ oxidoreductase (EC 1.5.1.5), encoded by BF3219.
- H2O + 5-10-Methenyltetrahydrofolate <=> H+ + 10-Formyltetrahydrofolate in the cytosol. 5,10-Methenyltetrahydrofolate 5-hydrolase(decyclizing) (EC 3.5.4.9), encoded by BF2202 or BF3219.
- ATP + Formate + Tetrahydrofolate <=> ADP + Phosphate + 10-Formyltetrahydrofolate in the cytosol. Formate:tetrahydrofolate ligase (ADP-forming) (EC 6.3.4.3), encoded by BF2202.
- NH3 + 5-10-Methenyltetrahydrofolate => 2 H+ + 5-Formiminotetrahydrofolate in the cytosol. 5-Formiminotetrahydrofolate ammonia-lyase (cyclizing) (EC 4.3.1.4), encoded by BF4145.
- NAD + 5-Methyltetrahydrofolate <=> NADH + H+ + 5-10-Methylenetetrahydrofolate in the cytosol. 5-methyltetrahydrofolate:NAD+ oxidoreductase (EC 1.5.1.20), encoded by BF4092.
- ATP + 5-Formyltetrahydrofolate => ADP + Phosphate + 5-10-Methenyltetrahydrofolate in the cytosol. 5-Formyltetrahydrofolate cyclo-ligase (ADP-forming) (EC 6.3.3.2), encoded by BF0962.
- NADP + Tetrahydrofolate <=> NADPH + H+ + Dihydrofolate in the cytosol. 5,6,7,8-Tetrahydrofolate:NADP+ oxidoreductase (EC 1.5.1.3), encoded by BF3735 and BF2865 and BF1374.
- NADP + Dihydrofolate <=> NADPH + H+ + Folate in the cytosol. Dihydrofolate:NADP+ oxidoreductase (EC 1.5.1.3), encoded by BF3735 and BF2865 and BF1374.

Genes: BF4092, BF3219, BF2202, BF4145, BF0962, BF3735, BF2865, BF1374